Alanine and Aspartate Metabolism in Halomonas elongata
Subsystem of Halomonas_elongata_Model (EnuhBlaise/Halomonas-elongata-Genome-Scale-Model), a genome-scale metabolic model of Halomonas elongata. It holds 9 reactions and 13 genes.
The model file names no subsystems; reactions are grouped by the subsystem or pathway that their identifiers have in BiGG, VMH, KEGG or MetaCyc, so a group may be only a fragment of its pathway.

1. Alanine racemase (ALAR), EC 5.1.1.1
   L-Alanine <=> D-Alanine  (cytosol)
   Genes: fig_6666666_879901_peg_2730

2. D-Amino acid dehydrogenase (DAAD), EC 1.4.99.1
   D-Alanine + FAD + H2O => FADH2 + Ammonium + Pyruvate  (cytosol)
   Genes: fig_6666666_879901_peg_70

3. L-alanine transaminase (ALATA_L), EC 2.6.1.2
   2-Oxoglutarate + L-Alanine <=> L-Glutamate + Pyruvate  (cytosol)
   Genes: fig_6666666_879901_peg_1991 or fig_6666666_879901_peg_3174 or fig_6666666_879901_peg_753

4. Aspartate transaminase (ASPTA), EC 2.6.1.1
   2-Oxoglutarate + L-Aspartate <=> L-Glutamate + Oxaloacetate  (cytosol)
   Genes: fig_6666666_879901_peg_1089 or fig_6666666_879901_peg_1319 or fig_6666666_879901_peg_2661 or fig_6666666_879901_peg_3174 or fig_6666666_879901_peg_3597 or fig_6666666_879901_peg_69

5. Aspartate semialdehyde dehydrogenase  irreversible (ASADi), EC 1.2.1.11
   4-Phospho-L-aspartate + H+ + NADPH => L-Aspartate 4-semialdehyde + NADP+ + Phosphate  (cytosol)
   Genes: fig_6666666_879901_peg_87

6. L-asparaginase (ASNNpp), EC 3.5.1.38
   L-Asparagine + H2O => L-Aspartate + Ammonium  (periplasm)
   Genes: fig_6666666_879901_peg_377

7. L-asparaginase (ASNN), EC 3.5.1.38
   L-Asparagine + H2O => L-Aspartate + Ammonium  (cytosol)
   Genes: fig_6666666_879901_peg_377

8. L-aspartate oxidase (ASPO1), EC 1.4.3.2
   L-Aspartate + H2O + O2 => Hydrogen peroxide + Ammonium + Oxaloacetate  (cytosol)
   Genes: fig_6666666_879901_peg_949

9. Asparagine synthase (glutamine-hydrolysing) (ASNS1), EC 6.3.5.4
   L-Aspartate + ATP + L-Glutamine + H2O => AMP + L-Asparagine + L-Glutamate + H+ + Diphosphate  (cytosol)